Model Exported from COBRA Toolbox (pwendering/COMMIT): Transport (part 2 of 2)
Organism: an organism or community that the file does not name
266 reactions and 197 genes.
The model file names no subsystems; reactions are grouped by the subsystem or pathway that their identifiers have in BiGG, VMH, KEGG or MetaCyc, so a group may be only a fragment of its pathway.

116. MNXR100237_c
   Phosphoenolpyruvate [cytosol] + D-Glucose [extracellular space] ⇌ D-Glucose 6-phosphate [cytosol] + Pyruvate [cytosol]
   Genes: Soil802|Soil802.peg.3688

117. MNXR104931_c
   Phosphoenolpyruvate [cytosol] + TRHL [extracellular space] ⇌ Pyruvate [cytosol] + Alpha,alpha'-Trehalose 6-phosphate [cytosol]
   Genes: Soil802|Soil802.peg.3688

118. export_MNXM23
   Pyruvate [cytosol] → Pyruvate [extracellular space]

119. MNXR103387_e
   Pyruvate [extracellular space] + Sodium [extracellular space] → Pyruvate [cytosol] + Sodium [cytosol]
   Genes: Soil802|Soil802.peg.1211

120. export_MNXM448
   Alpha,alpha'-Trehalose 6-phosphate [cytosol] → MNXM448 [extracellular space]

121. MNXR96136_c
   ADP [cytosol] + Phosphate [cytosol] + 4 H+ [extracellular space] ⇌ 3 H+ [cytosol] + H2O [cytosol] + ATP [cytosol]
   Genes: Soil802|Soil802.peg.1941 and Soil802|Soil802.peg.1942 and Soil802|Soil802.peg.1945 and Soil802|Soil802.peg.1944 and Soil802|Soil802.peg.1943 and Soil802|Soil802.peg.1937

122. MNXR138190_c
   6 H+ [cytosol] + 0.5 O2 [cytosol] + 2 Cytochrome c2 plus [cytosol] ⇌ H2O [cytosol] + 4 H+ [extracellular space] + 2 Ferricytochrome c C42H52FeN8O6S2 [cytosol]
   Genes: Soil802|Soil802.peg.181 and Soil802|Soil802.peg.190 and Soil802|Soil802.peg.182

123. MNXR96965_e
   2 H+ [cytosol] + Ubiquinol [cytosol] + 2 Ferricytochrome c C42H52FeN8O6S2 [cytosol] → Ubiquinone [cytosol] + 2 H+ [extracellular space] + 2 Ferrocytochrome c C42H53FeN8O6S2 [cytosol]
   Genes: Soil802|Soil802.peg.187 and Soil802|Soil802.peg.188 and Soil802|Soil802.peg.189

124. MNXR134811_c
   H2O [cytosol] + ATP [cytosol] + BIOT [extracellular space] → H+ [cytosol] + Biotin [cytosol] + ADP [cytosol] + Phosphate [cytosol]
   Genes: Soil802|Soil802.peg.498

125. export_MNXM1020
   Dethiobiotin [cytosol] → MNXM1020 [extracellular space]

126. export_MNXM10881
   Carbon monoxide [cytosol] → Carbon monoxide [extracellular space]

127. export_MNXM114119
   DKDI [cytosol] → MNXM114119 [extracellular space]

128. export_MNXM11
   Diphosphate [cytosol] → PPi [extracellular space]

129. export_MNXM128
   Calcium [cytosol] → Calcium [extracellular space]

130. export_MNXM13
   CO2 [cytosol] → CO2 [extracellular space]

131. export_MNXM146119
   Ammonium hydroxide [cytosol] → MNXM146119 [extracellular space]

132. export_MNXM15
   Ammonium [cytosol] → Ammonium [extracellular space]

133. export_MNXM1705
   2 Hydroxyethyl ThPP [cytosol] → MNXM1705 [extracellular space]

134. export_MNXM1709
   3-deoxy-D-glycero-2,5-hexodiulosonate [cytosol] → MNXM1709 [extracellular space]

135. export_MNXM187
   O-phosphoethanolamine [cytosol] → MNXM187 [extracellular space]

136. export_MNXM1914
   mannosylfructose-phosphate [cytosol] → MNXM1914 [extracellular space]

137. export_MNXM195
   H2 [cytosol] → MNXM195 [extracellular space]

138. export_MNXM198
   TRHL [cytosol] → TRHL [extracellular space]

139. export_MNXM1
   H+ [cytosol] → H+ [extracellular space]

140. export_MNXM230
   Cytochromes-C-Oxidized [cytosol] → MNXM230 [extracellular space]

141. export_MNXM2323
   3,4-dihydroxy-2-butanone 4-phosphate [cytosol] → MNXM2323 [extracellular space]

142. export_MNXM2356
   citraconate [cytosol] → MNXM2356 [extracellular space]

143. export_MNXM244
   Malonate semialdehyde [cytosol] → MNXM244 [extracellular space]

144. export_MNXM256
   Thiamine diphosphate [cytosol] → MNXM256 [extracellular space]

145. export_MNXM27
   Sodium [cytosol] → Sodium [extracellular space]

146. export_MNXM2
   H2O [cytosol] → H2O [extracellular space]

147. export_MNXM331
   D-Glutamate [cytosol] → MNXM331 [extracellular space]

148. export_MNXM332
   Inorganic triphosphate [cytosol] → MNXM332 [extracellular space]

149. export_MNXM366
   Pyridoxamine 5'-phosphate [cytosol] → MNXM366 [extracellular space]

150. export_MNXM39
   Formate [cytosol] → MNXM39 [extracellular space]

151. export_MNXM440
   2-Dehydro-3-deoxy-D-gluconate [cytosol] → MNXM440 [extracellular space]

152. export_MNXM4505
   Cd2 plus [cytosol] → Cd2 plus [extracellular space]

153. export_MNXM458
   butanoate [cytosol] → MNXM458 [extracellular space]

154. export_MNXM46
   Oxaloacetate [cytosol] → MNXM46 [extracellular space]

155. export_MNXM493
   3 Aminopropanal [cytosol] → MNXM493 [extracellular space]

156. export_MNXM548
   Pyridoxamine [cytosol] → MNXM548 [extracellular space]

157. export_MNXM60
   Bicarbonate [cytosol] → MNXM60 [extracellular space]

158. export_MNXM615
   D Mannitol [cytosol] → D Mannitol [extracellular space]

159. export_MNXM83
   Isopentenyl diphosphate [cytosol] → MNXM83 [extracellular space]

160. export_MNXM872
   3-hydroxypropanoate [cytosol] → MNXM872 [extracellular space]

161. export_MNXM89588
   D-Glucose 1-phosphate [cytosol] → MNXM89588 [extracellular space]

162. export_MNXM89621
   β-D-fructofuranose 6-phosphate [cytosol] → MNXM89621 [extracellular space]

163. export_MNXM89661
   Isocitrate [cytosol] → MNXM89661 [extracellular space]

164. export_MNXM99
   alpha-D-glucopyranose [cytosol] → MNXM99 [extracellular space]

165. export_MNXM9
   Phosphate [cytosol] → Phosphate [extracellular space]

166. MNXR94790_e
   H+ [extracellular space] + 2-Dehydro-D-gluconate [extracellular space] → H+ [cytosol] + 2-Dehydro-D-gluconate [cytosol]

167. MNXR95429_e
   H+ [extracellular space] + Acetate [extracellular space] ⇌ H+ [cytosol] + Acetate [cytosol]
   Genes: Soil802|Soil802.peg.1211

168. MNXR95430_e
   Acetate [extracellular space] + Sodium [extracellular space] ⇌ Acetate [cytosol] + Sodium [cytosol]
   Genes: Soil802|Soil802.peg.1211

169. export_MNXM26
   Acetate [cytosol] → Acetate [extracellular space]

170. MNXR95424_e
   H2O [cytosol] + ATP [cytosol] + R Acetoin [extracellular space] → H+ [cytosol] + R Acetoin [cytosol] + ADP [cytosol] + Phosphate [cytosol]
   Genes: Soil802|Soil802.peg.1725 and Soil802|Soil802.peg.1726 and Soil802|Soil802.peg.342

171. MNXR95425_e
   H2O [cytosol] + ATP [cytosol] + R Acetoin [cytosol] → H+ [cytosol] + ADP [cytosol] + Phosphate [cytosol] + R Acetoin [extracellular space]
   Genes: Soil802|Soil802.peg.1725 and Soil802|Soil802.peg.1726 and Soil802|Soil802.peg.342

172. MNXR95703_e
   H2O [cytosol] + ATP [cytosol] + L-Alanine [extracellular space] → H+ [cytosol] + L-Alanine [cytosol] + ADP [cytosol] + Phosphate [cytosol]
   Genes: (Soil802|Soil802.peg.1250 and Soil802|Soil802.peg.1252 and Soil802|Soil802.peg.633) or (Soil802|Soil802.peg.1253 and Soil802|Soil802.peg.633 and Soil802|Soil802.peg.634)

173. export_MNXM32
   L-Alanine [cytosol] → L-Alanine [extracellular space]

174. MNXR126447_e
   H2O [cytosol] + ATP [cytosol] + L-Arabinose [extracellular space] → H+ [cytosol] + L-Arabinose [cytosol] + ADP [cytosol] + Phosphate [cytosol]
   Genes: Soil802|Soil802.peg.1147 or Soil802|Soil802.peg.3863 or (Soil802|Soil802.peg.1954 and Soil802|Soil802.peg.920 and Soil802|Soil802.peg.921)

175. MNXR126355_e
   L-Arabinose [cytosol] + H+ [extracellular space] → H+ [cytosol] + L-Arabinose [extracellular space]
   Genes: Soil802|Soil802.peg.3126 or Soil802|Soil802.peg.915

176. MNXR96066_e
   H+ [extracellular space] + L-Asparagine [extracellular space] ⇌ H+ [cytosol] + L-Asparagine [cytosol]
   Genes: Soil802|Soil802.peg.1114

177. export_MNXM147
   L-Asparagine [cytosol] → L-Asparagine [extracellular space]

178. MNXR96074_e
   H+ [extracellular space] + Arsenate [extracellular space] ⇌ H+ [cytosol] + Arsenate [cytosol]
   Genes: Soil802|Soil802.peg.1565

179. MNXR96075_e
   Arsenate [cytosol] + Sodium [extracellular space] → Sodium [cytosol] + Arsenate [extracellular space]

180. MNXR96076_c
   Arsenate [cytosol] → Arsenate [extracellular space]
   Genes: Soil802|Soil802.peg.3016

181. MNXR96103_e
   H2O [cytosol] + ATP [cytosol] + L-Aspartate [extracellular space] → H+ [cytosol] + L-Aspartate [cytosol] + ADP [cytosol] + Phosphate [cytosol]
   Genes: Soil802|Soil802.peg.3063 and Soil802|Soil802.peg.3066

182. export_MNXM42
   L-Aspartate [cytosol] → L-Aspartate [extracellular space]

183. MNXR96796_e
   H+ [cytosol] + 2 Chloride [extracellular space] ⇌ 2 Chloride [cytosol] + H+ [extracellular space]

184. export_MNXM43
   Chloride [cytosol] → Chloride [extracellular space]

185. MNXR96912_e
   H2O [cytosol] + ATP [cytosol] + Chromate [extracellular space] → H+ [cytosol] + Chromate [cytosol] + ADP [cytosol] + Phosphate [cytosol]
   Genes: Soil802|Soil802.peg.3637

186. MNXR96913_e
   Chromate [cytosol] + H+ [extracellular space] → H+ [cytosol] + Chromate [extracellular space]

187. MNXR96929_e
   H+ [extracellular space] + Cytosine [extracellular space] → H+ [cytosol] + Cytosine [cytosol]
   Genes: Soil802|Soil802.peg.1521

188. export_MNXM761
   Cytosine [cytosol] → Cytosine [extracellular space]

189. MNXR96952_e
   H2O [cytosol] + ATP [cytosol] + Cu2+ [extracellular space] → H+ [cytosol] + Cu2+ [cytosol] + ADP [cytosol] + Phosphate [cytosol]
   Genes: Soil802|Soil802.peg.907

190. MNXR96950_e
   H2O [cytosol] + ATP [cytosol] + Cu2+ [cytosol] → H+ [cytosol] + ADP [cytosol] + Phosphate [cytosol] + Cu2+ [extracellular space]
   Genes: Soil802|Soil802.peg.318 or Soil802|Soil802.peg.3294 or Soil802|Soil802.peg.907

191. MNXR97025_e
   H2O [cytosol] + ATP [cytosol] + L-Cysteine [extracellular space] → H+ [cytosol] + L-Cysteine [cytosol] + ADP [cytosol] + Phosphate [cytosol]
   Genes: Soil802|Soil802.peg.1895 and Soil802|Soil802.peg.3700

192. MNXR97029_e
   L-Cysteine [cytosol] → L-Cysteine [extracellular space]
   Genes: Soil802|Soil802.peg.3408

193. export_MNXM55
   L-Cysteine [cytosol] → L-Cysteine [extracellular space]

194. MNXR97032_e
   2 H+ [cytosol] + Menaquinol 8 [cytosol] + 0.5 O2 [cytosol] → H2O [cytosol] + Menaquinone 8 [cytosol] + 2 H+ [extracellular space]
   Genes: Soil802|Soil802.peg.1344 and Soil802|Soil802.peg.1346 and Soil802|Soil802.peg.1347

195. MNXR101865_e
   4 H+ [cytosol] + NADH [cytosol] + Menaquinone 8 [cytosol] → Menaquinol 8 [cytosol] + NAD+ [cytosol] + 3 H+ [extracellular space]
   Genes: (Soil802|Soil802.peg.1308 and Soil802|Soil802.peg.3883 and Soil802|Soil802.peg.3884 and Soil802|Soil802.peg.3890) or (Soil802|Soil802.peg.3883 and Soil802|Soil802.peg.3886 and Soil802|Soil802.peg.3888 and Soil802|Soil802.peg.3892) or (Soil802|Soil802.peg.3883 and Soil802|Soil802.peg.3886 and Soil802|Soil802.peg.3891 and Soil802|Soil802.peg.3892) or (Soil802|Soil802.peg.3883 and Soil802|Soil802.peg.3886 and Soil802|Soil802.peg.3888 and Soil802|Soil802.peg.3891 and Soil802|Soil802.peg.3892) or (Soil802|Soil802.peg.1308 and Soil802|Soil802.peg.3884 and Soil802|Soil802.peg.3887 and Soil802|Soil802.peg.3889 and Soil802|Soil802.peg.3890 and Soil802|Soil802.peg.3892 and Soil802|Soil802.peg.3927)

196. MNXR101988_e
   2 H+ [cytosol] + Nitrate [cytosol] + Menaquinol 8 [cytosol] → Nitrite [cytosol] + H2O [cytosol] + Menaquinone 8 [cytosol] + 2 H+ [extracellular space]
   Genes: Soil802|Soil802.peg.3741 and Soil802|Soil802.peg.3742 and Soil802|Soil802.peg.3743 and Soil802|Soil802.peg.3744

197. MNXR95934_e
   H2O [cytosol] + ATP [cytosol] + D Arabinose [extracellular space] → H+ [cytosol] + D Arabinose [cytosol] + ADP [cytosol] + Phosphate [cytosol]
   Genes: Soil802|Soil802.peg.1659 or Soil802|Soil802.peg.3863

198. MNXR97149_e
   D Arabinose [cytosol] + H+ [extracellular space] → H+ [cytosol] + D Arabinose [extracellular space]
   Genes: Soil802|Soil802.peg.1002 or Soil802|Soil802.peg.3126

199. MNXR99525_e
   H2O [cytosol] + ATP [cytosol] + Fe3+ [extracellular space] → H+ [cytosol] + Fe3+ [cytosol] + ADP [cytosol] + Phosphate [cytosol]
   Genes: Soil802|Soil802.peg.3074

200. export_MNXM196
   Fe3+ [cytosol] → Fe3+ [extracellular space]

201. MNXR99513_e
   H2O [cytosol] + GTP [cytosol] + Fe3+ [extracellular space] → H+ [cytosol] + Fe3+ [cytosol] + GDP [cytosol] + Phosphate [cytosol]
   Genes: Soil802|Soil802.peg.3108

202. MNXR99522_e
   Fe3+ [extracellular space] → Fe3+ [cytosol]
   Genes: Soil802|Soil802.peg.1477 or (Soil802|Soil802.peg.699 and Soil802|Soil802.peg.700 and Soil802|Soil802.peg.701)

203. MNXR99713_e
   H+ [extracellular space] + Fumarate [extracellular space] ⇌ H+ [cytosol] + Fumarate [cytosol]
   Genes: Soil802|Soil802.peg.2160

204. export_MNXM93
   Fumarate [cytosol] → Fumarate [extracellular space]

205. MNXR99921_e
   FAD [cytosol] + D-Gluconate [extracellular space] ⇌ FADH2 [cytosol] + 2-Dehydro-D-gluconate [extracellular space]

206. MNXR100236_e
   H2O [cytosol] + ATP [cytosol] + D-Glucose [extracellular space] → H+ [cytosol] + D-Glucose [cytosol] + ADP [cytosol] + Phosphate [cytosol]
   Genes: Soil802|Soil802.peg.919 or (Soil802|Soil802.peg.243 and Soil802|Soil802.peg.244)

207. export_MNXM41
   D-Glucose [cytosol] → D-Glucose [extracellular space]

208. MNXR100177_e
   Ubiquinone-8 [cytosol] + H2O [extracellular space] + D-Glucose [extracellular space] → Ubiquinol-8 [cytosol] + H+ [extracellular space] + D-Gluconate [extracellular space]
   Genes: Soil802|Soil802.peg.1976

209. MNXR100209_e
   H+ [extracellular space] + D-Gluconate [extracellular space] ⇌ H+ [cytosol] + D-Gluconate [cytosol]

210. MNXR100299_e
   H2O [cytosol] + ATP [cytosol] + L-Glutamate [extracellular space] → H+ [cytosol] + ADP [cytosol] + L-Glutamate [cytosol] + Phosphate [cytosol]
   Genes: (Soil802|Soil802.peg.3063 and Soil802|Soil802.peg.3066) or (Soil802|Soil802.peg.3699 and Soil802|Soil802.peg.3700)

211. export_MNXM89557
   L-Glutamate [cytosol] → L-Glutamate [extracellular space]

212. MNXR100311_e
   D-Glyceraldehyde [extracellular space] ⇌ D-Glyceraldehyde [cytosol]
   Genes: Soil802|Soil802.peg.1713 or Soil802|Soil802.peg.3691

213. export_MNXM435
   D-Glyceraldehyde [cytosol] → D-Glyceraldehyde [extracellular space]

214. MNXR100494_e
   Hydrogen sulfide [extracellular space] ⇌ Hydrogen sulfide [cytosol]
   Genes: none (spontaneous)

215. export_MNXM89582
   Hydrogen sulfide [cytosol] → Hydrogen sulfide [extracellular space]

216. MNXR100748_e
   H+ [extracellular space] + Hypoxanthine [extracellular space] → H+ [cytosol] + Hypoxanthine [cytosol]
   Genes: Soil802|Soil802.peg.1749

217. MNXR100749_e
   Hypoxanthine [extracellular space] ⇌ Hypoxanthine [cytosol]

218. export_MNXM213
   Hypoxanthine [cytosol] → Hypoxanthine [extracellular space]

219. MNXR101024_e
   H2O [cytosol] + ATP [cytosol] + Lactose [extracellular space] → H+ [cytosol] + Lactose [cytosol] + ADP [cytosol] + Phosphate [cytosol]
   Genes: (Soil802|Soil802.peg.279 and Soil802|Soil802.peg.3781) or (Soil802|Soil802.peg.3779 and Soil802|Soil802.peg.3781 and Soil802|Soil802.peg.921)

220. MNXR101026_e
   Lactose [cytosol] + H+ [extracellular space] → H+ [cytosol] + Lactose [extracellular space]
   Genes: Soil802|Soil802.peg.3126 or Soil802|Soil802.peg.915

221. MNXR101265_e
   H2O [cytosol] + ATP [cytosol] + L-Lysine [extracellular space] → H+ [cytosol] + ADP [cytosol] + L-Lysine [cytosol] + Phosphate [cytosol]
   Genes: Soil802|Soil802.peg.3699

222. MNXR101267_e
   L-Lysine [cytosol] + H+ [extracellular space] → H+ [cytosol] + L-Lysine [extracellular space]
   Genes: Soil802|Soil802.peg.1321

223. MNXR101266_e
   H+ [extracellular space] + L-Lysine [extracellular space] → H+ [cytosol] + L-Lysine [cytosol]
   Genes: Soil802|Soil802.peg.3750

224. MNXR101269_e
   L-Lysine [extracellular space] ⇌ L-Lysine [cytosol]
   Genes: Soil802|Soil802.peg.240

225. MNXR101362_e
   H2O [cytosol] + ATP [cytosol] + Maltose [extracellular space] → H+ [cytosol] + Maltose [cytosol] + ADP [cytosol] + Phosphate [cytosol]
   Genes: Soil802|Soil802.peg.245 or Soil802|Soil802.peg.2811 or Soil802|Soil802.peg.919 or (Soil802|Soil802.peg.1955 and Soil802|Soil802.peg.1956) or (Soil802|Soil802.peg.1956 and Soil802|Soil802.peg.919) or (Soil802|Soil802.peg.243 and Soil802|Soil802.peg.244) or (Soil802|Soil802.peg.2524 and Soil802|Soil802.peg.2812) or (Soil802|Soil802.peg.279 and Soil802|Soil802.peg.3803 and Soil802|Soil802.peg.919)

226. export_MNXM165
   Maltose [cytosol] → Maltose [extracellular space]

227. MNXR138586_e
   H2O [cytosol] + ATP [cytosol] + Melibiose [extracellular space] → H+ [cytosol] + ADP [cytosol] + Melibiose [cytosol] + Phosphate [cytosol]
   Genes: Soil802|Soil802.peg.919

228. MNXR138588_e
   Melibiose [cytosol] + H+ [extracellular space] → H+ [cytosol] + Melibiose [extracellular space]
   Genes: Soil802|Soil802.peg.3126 or Soil802|Soil802.peg.915

229. MNXR101505_e
   H2O [cytosol] + ATP [cytosol] + Magnesium [extracellular space] → H+ [cytosol] + Magnesium [cytosol] + ADP [cytosol] + Phosphate [cytosol]
   Genes: Soil802|Soil802.peg.3491

230. MNXR101507_e
   Magnesium [cytosol] ⇌ Magnesium [extracellular space]
   Genes: Soil802|Soil802.peg.353 or Soil802|Soil802.peg.540

231. export_MNXM653
   Magnesium [cytosol] → Magnesium [extracellular space]

232. MNXR101669_e
   Mn2+ [cytosol] + H+ [extracellular space] → H+ [cytosol] + Mn2+ [extracellular space]
   Genes: Soil802|Soil802.peg.1850

233. MNXR101680_e
   H2O [cytosol] + ATP [cytosol] + Mn2+ [extracellular space] → H+ [cytosol] + Mn2+ [cytosol] + ADP [cytosol] + Phosphate [cytosol]
   Genes: Soil802|Soil802.peg.3087 or Soil802|Soil802.peg.565

234. export_MNXM2255
   Mn2+ [cytosol] → Mn2+ [extracellular space]

235. MNXR101681_e
   H+ [extracellular space] + Mn2+ [extracellular space] → H+ [cytosol] + Mn2+ [cytosol]
   Genes: Soil802|Soil802.peg.1692

236. MNXR103092_e
   H+ [extracellular space] + Propionate (n-C3:0) [extracellular space] → H+ [cytosol] + Propionate (n-C3:0) [cytosol]
   Genes: Soil802|Soil802.peg.1211

237. export_MNXM162260
   Propionate (n-C3:0) [cytosol] → Propionate (n-C3:0) [extracellular space]

238. MNXR103093_e
   Propionate (n-C3:0) [extracellular space] + Sodium [extracellular space] → Propionate (n-C3:0) [cytosol] + Sodium [cytosol]
   Genes: Soil802|Soil802.peg.1211

239. MNXR103210_e
   H2O [cytosol] + ATP [cytosol] + L-Proline [extracellular space] → H+ [cytosol] + L-Proline [cytosol] + ADP [cytosol] + Phosphate [cytosol]
   Genes: Soil802|Soil802.peg.969 and Soil802|Soil802.peg.970 and Soil802|Soil802.peg.971 and Soil802|Soil802.peg.972

240. MNXR103211_e
   H+ [extracellular space] + L-Proline [extracellular space] ⇌ H+ [cytosol] + L-Proline [cytosol]
   Genes: Soil802|Soil802.peg.1891

241. export_MNXM114
   L-Proline [cytosol] → L-Proline [extracellular space]

242. MNXR104034_e
   H2O [cytosol] + ATP [cytosol] + D-Ribose [extracellular space] → H+ [cytosol] + D-Ribose [cytosol] + ADP [cytosol] + Phosphate [cytosol]
   Genes: Soil802|Soil802.peg.2504 or (Soil802|Soil802.peg.1004 and Soil802|Soil802.peg.3939) or (Soil802|Soil802.peg.243 and Soil802|Soil802.peg.244) or (Soil802|Soil802.peg.1004 and Soil802|Soil802.peg.2504 and Soil802|Soil802.peg.3846) or (Soil802|Soil802.peg.146 and Soil802|Soil802.peg.2504 and Soil802|Soil802.peg.3844) or (Soil802|Soil802.peg.2819 and Soil802|Soil802.peg.2820 and Soil802|Soil802.peg.2821 and Soil802|Soil802.peg.2822)

243. MNXR104035_e
   H2O [cytosol] + D-Ribose [cytosol] + ATP [cytosol] → H+ [cytosol] + ADP [cytosol] + Phosphate [cytosol] + D-Ribose [extracellular space]
   Genes: Soil802|Soil802.peg.1004 and Soil802|Soil802.peg.2504 and Soil802|Soil802.peg.3846

244. export_MNXM242
   D-Ribose [cytosol] → D-Ribose [extracellular space]

245. MNXR104458_e
   H2O [cytosol] + ATP [cytosol] + Sulfite [extracellular space] → H+ [cytosol] + Sulfite [cytosol] + ADP [cytosol] + Phosphate [cytosol]
   Genes: Soil802|Soil802.peg.3637

246. export_MNXM105630
   Sulfite [cytosol] → Sulfite [extracellular space]

247. MNXR104466_e
   H+ [extracellular space] + Sulfate [extracellular space] → H+ [cytosol] + Sulfate [cytosol]
   Genes: Soil802|Soil802.peg.2218 or Soil802|Soil802.peg.2837

248. export_MNXM58
   Sulfate [cytosol] → Sulfate [extracellular space]

249. MNXR104655_e
   H2O [cytosol] + ATP [cytosol] + Sulfate [extracellular space] → H+ [cytosol] + Sulfate [cytosol] + ADP [cytosol] + Phosphate [cytosol]
   Genes: Soil802|Soil802.peg.1697 or Soil802|Soil802.peg.1699 or Soil802|Soil802.peg.3994 or (Soil802|Soil802.peg.1697 and Soil802|Soil802.peg.1699) or (Soil802|Soil802.peg.2072 and Soil802|Soil802.peg.2073 and Soil802|Soil802.peg.2074 and Soil802|Soil802.peg.2075)

250. MNXR104494_e
   H2O [cytosol] + ATP [cytosol] + Spermidine [extracellular space] → H+ [cytosol] + Spermidine [cytosol] + ADP [cytosol] + Phosphate [cytosol]
   Genes: Soil802|Soil802.peg.2125 or Soil802|Soil802.peg.2126 or (Soil802|Soil802.peg.2125 and Soil802|Soil802.peg.2126 and Soil802|Soil802.peg.2127 and Soil802|Soil802.peg.2128)

251. MNXR104497_e
   Spermidine [cytosol] + H+ [extracellular space] → H+ [cytosol] + Spermidine [extracellular space]

252. MNXR138845_e
   Sulfur [extracellular space] ⇌ Sulfur [cytosol]
   Genes: none (spontaneous)

253. export_MNXM89
   Sulfur [cytosol] → Sulfur [extracellular space]

254. MNXR104622_e
   H+ [extracellular space] + Succinate [extracellular space] ⇌ H+ [cytosol] + Succinate [cytosol]
   Genes: Soil802|Soil802.peg.2160

255. export_MNXM25
   Succinate [cytosol] → Succinate [extracellular space]

256. MNXR104849_e
   H2O [cytosol] + ATP [cytosol] + L-Threonine [extracellular space] → H+ [cytosol] + L-Threonine [cytosol] + ADP [cytosol] + Phosphate [cytosol]
   Genes: (Soil802|Soil802.peg.1250 and Soil802|Soil802.peg.1252 and Soil802|Soil802.peg.633) or (Soil802|Soil802.peg.1253 and Soil802|Soil802.peg.633 and Soil802|Soil802.peg.634)

257. MNXR104851_e
   L-Threonine [cytosol] + H+ [extracellular space] → H+ [cytosol] + L-Threonine [extracellular space]
   Genes: Soil802|Soil802.peg.641

258. MNXR104850_e
   H+ [extracellular space] + L-Threonine [extracellular space] ⇌ H+ [cytosol] + L-Threonine [cytosol]
   Genes: Soil802|Soil802.peg.1624

259. MNXR138881_e
   H2O [cytosol] + ATP [cytosol] + Trehalose [extracellular space] → H+ [cytosol] + ADP [cytosol] + Phosphate [cytosol] + Trehalose [cytosol]
   Genes: (Soil802|Soil802.peg.1956 and Soil802|Soil802.peg.919) or (Soil802|Soil802.peg.243 and Soil802|Soil802.peg.244)

260. export_MNXM87661
   Trehalose [cytosol] → Trehalose [extracellular space]

261. MNXR105148_e
   H+ [extracellular space] + Uracil [extracellular space] → H+ [cytosol] + Uracil [cytosol]
   Genes: Soil802|Soil802.peg.2546

262. export_MNXM158
   Uracil [cytosol] → Uracil [extracellular space]

263. MNXR97474_c
   H2O [cytosol] + ATP [cytosol] + ala L glu L [extracellular space] → H+ [cytosol] + ADP [cytosol] + ala L glu L [cytosol] + Phosphate [cytosol]
   Genes: Soil802|Soil802.peg.457 or Soil802|Soil802.peg.1875 or Soil802|Soil802.peg.659 or Soil802|Soil802.peg.3037 or Soil802|Soil802.peg.3532 or Soil802|Soil802.peg.658 or Soil802|Soil802.peg.1874 or Soil802|Soil802.peg.3036 or Soil802|Soil802.peg.3531 or Soil802|Soil802.peg.3033 or Soil802|Soil802.peg.3528 or Soil802|Soil802.peg.657 or Soil802|Soil802.peg.2750 or Soil802|Soil802.peg.1871

264. export_MNXM8263
   ala L glu L [cytosol] → ala L glu L [extracellular space]

265. MNXR142139_c
   H2O [cytosol] + ATP [cytosol] + Amylotriose [extracellular space] → H+ [cytosol] + ADP [cytosol] + Phosphate [cytosol] + Amylotriose [cytosol]
   Genes: Soil802|Soil802.peg.3803 or (Soil802|Soil802.peg.244 and Soil802|Soil802.peg.1956) or (Soil802|Soil802.peg.243 and Soil802|Soil802.peg.245)

266. export_MNXM722790
   Amylotriose [cytosol] → Amylotriose [extracellular space]